Valine, leucine, and isoleucine metabolism in Geobacter sulfurreducens PCA
Subsystem of Geobacter (QCSB/FEM_GEM), a genome-scale metabolic model of Geobacter sulfurreducens PCA. It holds 16 reactions and 10 genes.
The model file names no subsystems; reactions are grouped by the subsystem or pathway that their identifiers have in BiGG, VMH, KEGG or MetaCyc, so a group may be only a fragment of its pathway.

1. isoleucine transaminase, EC 2.6.1.42
   2-Oxoglutarate + L-Isoleucine <=> L-Glutamate + (S)-3-Methyl-2-oxopentanoate  (cytosol)
   Genes: GSU0656

2. leucine transaminase, EC 2.6.1.42, 2.6.1.6, 2.6.1.67
   2-Oxoglutarate + L-Leucine <=> L-Glutamate + 4-Methyl-2-oxopentanoate  (cytosol)
   Genes: GSU0656

3. 2-oxoisovalerate dehydrogenase (acylating; 4-methyl-2-oxopentaoate)
   CoA + NAD+ + 4-Methyl-2-oxopentanoate <=> CO2 + NADH + Isovaleryl-CoA  (cytosol)
   Genes: OIVD1

4. valine transaminase, EC 2.6.1.42, 2.6.1.6
   2-Oxoglutarate + L-Valine <=> L-Glutamate + 3-Methyl-2-oxobutanoate  (cytosol)
   Genes: GSU0656

5. 2-isopropylmalate synthase, EC 2.3.3.13
   H2O + Acetyl-CoA + 3-Methyl-2-oxobutanoate => CoA + H+ + 3-Carboxy-3-hydroxy-4-methylpentanoate  (cytosol)
   Genes: GSU0937_or_GSU1906

6. 2-isopropylmalate hydratase, EC 4.2.1.33
   H2O + 2-Isopropylmaleate <=> 3-Carboxy-3-hydroxy-4-methylpentanoate  (cytosol)
   Genes: GSU1902_or_GSU1903

7. 3-isopropylmalate dehydratase, EC 4.2.1.33
   3-Carboxy-2-hydroxy-4-methylpentanoate <=> H2O + 2-Isopropylmaleate  (cytosol)
   Genes: GSU1902_or_GSU1903

8. ketol-acid reductoisomerase (2,3-dihydroxy-3-methylbutanoate), EC 1.1.1.383, 1.1.1.86
   NADP+ + (R)-2,3-Dihydroxy-3-methylbutanoate <=> H+ + NADPH + (S)-2-Acetolactate  (cytosol)
   Genes: GSU1909

9. acetolactate synthase (Also catalyzes ACHBS), EC 2.2.1.6
   H+ + 2 Pyruvate => CO2 + (S)-2-Acetolactate  (cytosol)
   Genes: GSU1911_or_GSU1736_or_GSU1910

10. dihydroxy-acid dehydratase (2,3-dihydroxy-3-methylbutanoate), EC 4.2.1.9
   (R)-2,3-Dihydroxy-3-methylbutanoate => H2O + 3-Methyl-2-oxobutanoate  (cytosol)
   Genes: GSU1912

11. 3-isopropylmalate dehydrogenase, EC 1.1.1.85
   NAD+ + 3-Carboxy-2-hydroxy-4-methylpentanoate => H+ + NADH + 3-Carboxy-4-methyl-2-oxopentanoate  (cytosol)
   Genes: GSU2879

12. 2-Oxo-4-methyl-3-carboxypentanoate decarboxylation, EC 1.1.1.85
   H+ + 3-Carboxy-4-methyl-2-oxopentanoate => CO2 + 4-Methyl-2-oxopentanoate  (cytosol)
   Genes: OMCDC

13. L-threonine deaminase, EC 4.3.1.19
   L-Threonine => Ammonium + 2-Oxobutanoate  (cytosol)
   Genes: GSU0486

14. 2-aceto-2-hydroxybutanoate synthase, EC 2.2.1.6
   H+ + Pyruvate + 2-Oxobutanoate => CO2 + (S)-2-Aceto-2-hydroxybutanoate  (cytosol)
   Genes: GSU1911_or_GSU1736_or_GSU1910

15. ketol-acid reductoisomerase (2-Acetolactate), EC 1.1.1.86
   H+ + NADPH + (S)-2-Aceto-2-hydroxybutanoate <=> NADP+ + (R)-2,3-Dihydroxy-3-methylpentanoate  (cytosol)
   Genes: GSU1909

16. Dihydroxy-acid dehydratase (2,3-dihydroxy-3-methylpentanoate), EC 4.2.1.9
   (R)-2,3-Dihydroxy-3-methylpentanoate => H2O + (S)-3-Methyl-2-oxopentanoate  (cytosol)
   Genes: GSU1912

Genes: GSU0656, GSU1902_or_GSU1903, GSU1909, OIVD1, GSU1911_or_GSU1736_or_GSU1910, GSU1912, GSU2879, GSU0937_or_GSU1906, OMCDC, GSU0486